Model Exported from COBRA Toolbox (hongzhonglu/yeast_GEM_multi_omics_analysis): Sphingoglycolipid metabolism
Organism: Saccharomyces cerevisiae S288C
93 reactions and 6 genes.

- GDP-alpha-D-mannose + inositol-P-ceramide B' (C24) => GDP + H+ + mannosylinositol phosphorylceramide B' (C24) in the cytoplasm. MIPC synthase, encoded by (CSG2 [YBR036C] and CSH1 [YBR161W]) or (CSG2 [YBR036C] and SUR1 [YPL057C]). model.S(604,599) curated (PR #222)
- mannosylinositol phosphorylceramide B' (C24) + 1-phosphatidyl-1D-myo-inositol (1-16:0, 2-16:1) => inositol phosphomannosylinositol phosphoceramide B' (C24) + diglyceride (1-16:0, 2-16:1) in the cytoplasm. inositolphosphotransferase (PI (1-16:0, 2-16:1) MIPC-B' (C24)), encoded by IPT1 [YDR072C].
- mannosylinositol phosphorylceramide B' (C24) + 1-phosphatidyl-1D-myo-inositol (1-16:1, 2-16:1) => inositol phosphomannosylinositol phosphoceramide B' (C24) + diglyceride (1-16:1, 2-16:1) in the cytoplasm. inositolphosphotransferase (PI (1-16:1, 2-16:1) MIPC-B' (C24)), encoded by IPT1 [YDR072C].
- mannosylinositol phosphorylceramide B' (C24) + 1-phosphatidyl-1D-myo-inositol (1-18:0, 2-16:1) => inositol phosphomannosylinositol phosphoceramide B' (C24) + diglyceride (1-18:0, 2-16:1) in the cytoplasm. inositolphosphotransferase (PI (1-18:0, 2-16:1) MIPC-B' (C24)), encoded by IPT1 [YDR072C].
- mannosylinositol phosphorylceramide B' (C24) + 1-phosphatidyl-1D-myo-inositol (1-18:1, 2-16:1) => inositol phosphomannosylinositol phosphoceramide B' (C24) + diglyceride (1-18:1, 2-16:1) in the cytoplasm. inositolphosphotransferase (PI (1-18:1, 2-16:1) MIPC-B' (C24)), encoded by IPT1 [YDR072C].
- mannosylinositol phosphorylceramide B' (C24) + 1-phosphatidyl-1D-myo-inositol (1-16:0, 2-18:1) => inositol phosphomannosylinositol phosphoceramide B' (C24) + diglyceride (1-16:0, 2-18:1) in the cytoplasm. inositolphosphotransferase (PI (1-16:0, 2-18:1) MIPC-B' (C24)), encoded by IPT1 [YDR072C].
- mannosylinositol phosphorylceramide B' (C24) + 1-phosphatidyl-1D-myo-inositol (1-16:1, 2-18:1) => inositol phosphomannosylinositol phosphoceramide B' (C24) + diglyceride (1-16:1, 2-18:1) in the cytoplasm. inositolphosphotransferase (PI (1-16:1, 2-18:1) MIPC-B' (C24)), encoded by IPT1 [YDR072C].
- mannosylinositol phosphorylceramide B' (C24) + 1-phosphatidyl-1D-myo-inositol (1-18:0, 2-18:1) => inositol phosphomannosylinositol phosphoceramide B' (C24) + diglyceride (1-18:0, 2-18:1) in the cytoplasm. inositolphosphotransferase (PI (1-18:0, 2-18:1) MIPC-B' (C24)), encoded by IPT1 [YDR072C].
- mannosylinositol phosphorylceramide B' (C24) + 1-phosphatidyl-1D-myo-inositol (1-18:1, 2-18:1) => inositol phosphomannosylinositol phosphoceramide B' (C24) + diglyceride (1-18:1, 2-18:1) in the cytoplasm. inositolphosphotransferase (PI (1-18:1, 2-18:1) MIPC-B' (C24)), encoded by IPT1 [YDR072C].
- GDP-alpha-D-mannose + inositol-P-ceramide B' (C26) => GDP + H+ + mannosylinositol phosphorylceramide B' (C26) in the cytoplasm. MIPC synthase, encoded by (CSG2 [YBR036C] and CSH1 [YBR161W]) or (CSG2 [YBR036C] and SUR1 [YPL057C]). model.S(604,600) curated (PR #222)
- mannosylinositol phosphorylceramide B' (C26) + 1-phosphatidyl-1D-myo-inositol (1-16:0, 2-16:1) => inositol phosphomannosylinositol phosphoceramide B' (C26) + diglyceride (1-16:0, 2-16:1) in the cytoplasm. inositolphosphotransferase (PI (1-16:0, 2-16:1) MIPC-B' (C26)), encoded by IPT1 [YDR072C].
- mannosylinositol phosphorylceramide B' (C26) + 1-phosphatidyl-1D-myo-inositol (1-16:1, 2-16:1) => inositol phosphomannosylinositol phosphoceramide B' (C26) + diglyceride (1-16:1, 2-16:1) in the cytoplasm. inositolphosphotransferase (PI (1-16:1, 2-16:1) MIPC-B' (C26)), encoded by IPT1 [YDR072C].
- mannosylinositol phosphorylceramide B' (C26) + 1-phosphatidyl-1D-myo-inositol (1-18:0, 2-16:1) => inositol phosphomannosylinositol phosphoceramide B' (C26) + diglyceride (1-18:0, 2-16:1) in the cytoplasm. inositolphosphotransferase (PI (1-18:0, 2-16:1) MIPC-B' (C26)), encoded by IPT1 [YDR072C].
- mannosylinositol phosphorylceramide B' (C26) + 1-phosphatidyl-1D-myo-inositol (1-18:1, 2-16:1) => inositol phosphomannosylinositol phosphoceramide B' (C26) + diglyceride (1-18:1, 2-16:1) in the cytoplasm. inositolphosphotransferase (PI (1-18:1, 2-16:1) MIPC-B' (C26)), encoded by IPT1 [YDR072C].
- mannosylinositol phosphorylceramide B' (C26) + 1-phosphatidyl-1D-myo-inositol (1-16:0, 2-18:1) => inositol phosphomannosylinositol phosphoceramide B' (C26) + diglyceride (1-16:0, 2-18:1) in the cytoplasm. inositolphosphotransferase (PI (1-16:0, 2-18:1) MIPC-B' (C26)), encoded by IPT1 [YDR072C].
- mannosylinositol phosphorylceramide B' (C26) + 1-phosphatidyl-1D-myo-inositol (1-16:1, 2-18:1) => inositol phosphomannosylinositol phosphoceramide B' (C26) + diglyceride (1-16:1, 2-18:1) in the cytoplasm. inositolphosphotransferase (PI (1-16:1, 2-18:1) MIPC-B' (C26)), encoded by IPT1 [YDR072C].
- mannosylinositol phosphorylceramide B' (C26) + 1-phosphatidyl-1D-myo-inositol (1-18:0, 2-18:1) => inositol phosphomannosylinositol phosphoceramide B' (C26) + diglyceride (1-18:0, 2-18:1) in the cytoplasm. inositolphosphotransferase (PI (1-18:0, 2-18:1) MIPC-B' (C26)), encoded by IPT1 [YDR072C].
- mannosylinositol phosphorylceramide B' (C26) + 1-phosphatidyl-1D-myo-inositol (1-18:1, 2-18:1) => inositol phosphomannosylinositol phosphoceramide B' (C26) + diglyceride (1-18:1, 2-18:1) in the cytoplasm. inositolphosphotransferase (PI (1-18:1, 2-18:1) MIPC-B' (C26)), encoded by IPT1 [YDR072C].
- GDP-alpha-D-mannose + inositol-P-ceramide B (C26) => GDP + H+ + mannosylinositol phosphorylceramide B (C26) in the cytoplasm. MIPC synthase, encoded by (CSG2 [YBR036C] and CSH1 [YBR161W]) or (CSG2 [YBR036C] and SUR1 [YPL057C]). model.S(604,602) curated (PR #222)
- mannosylinositol phosphorylceramide B (C26) + 1-phosphatidyl-1D-myo-inositol (1-16:0, 2-16:1) => inositol phosphomannosylinositol phosphoceramide B (C26) + diglyceride (1-16:0, 2-16:1) in the cytoplasm. inositolphosphotransferase (PI (1-16:0, 2-16:1) MIPC-B (C26)), encoded by IPT1 [YDR072C].
- mannosylinositol phosphorylceramide B (C26) + 1-phosphatidyl-1D-myo-inositol (1-16:1, 2-16:1) => inositol phosphomannosylinositol phosphoceramide B (C26) + diglyceride (1-16:1, 2-16:1) in the cytoplasm. inositolphosphotransferase (PI (1-16:1, 2-16:1) MIPC-B (C26)), encoded by IPT1 [YDR072C].
- mannosylinositol phosphorylceramide B (C26) + 1-phosphatidyl-1D-myo-inositol (1-18:0, 2-16:1) => inositol phosphomannosylinositol phosphoceramide B (C26) + diglyceride (1-18:0, 2-16:1) in the cytoplasm. inositolphosphotransferase (PI (1-18:0, 2-16:1) MIPC-B (C26)), encoded by IPT1 [YDR072C].
- mannosylinositol phosphorylceramide B (C26) + 1-phosphatidyl-1D-myo-inositol (1-18:1, 2-16:1) => inositol phosphomannosylinositol phosphoceramide B (C26) + diglyceride (1-18:1, 2-16:1) in the cytoplasm. inositolphosphotransferase (PI (1-18:1, 2-16:1) MIPC-B (C26)), encoded by IPT1 [YDR072C].
- mannosylinositol phosphorylceramide B (C26) + 1-phosphatidyl-1D-myo-inositol (1-16:0, 2-18:1) => inositol phosphomannosylinositol phosphoceramide B (C26) + diglyceride (1-16:0, 2-18:1) in the cytoplasm. inositolphosphotransferase (PI (1-16:0, 2-18:1) MIPC-B (C26)), encoded by IPT1 [YDR072C].
- mannosylinositol phosphorylceramide B (C26) + 1-phosphatidyl-1D-myo-inositol (1-16:1, 2-18:1) => inositol phosphomannosylinositol phosphoceramide B (C26) + diglyceride (1-16:1, 2-18:1) in the cytoplasm. inositolphosphotransferase (PI (1-16:1, 2-18:1) MIPC-B (C26)), encoded by IPT1 [YDR072C].
- mannosylinositol phosphorylceramide B (C26) + 1-phosphatidyl-1D-myo-inositol (1-18:0, 2-18:1) => inositol phosphomannosylinositol phosphoceramide B (C26) + diglyceride (1-18:0, 2-18:1) in the cytoplasm. inositolphosphotransferase (PI (1-18:0, 2-18:1) MIPC-B (C26)), encoded by IPT1 [YDR072C].
- mannosylinositol phosphorylceramide B (C26) + 1-phosphatidyl-1D-myo-inositol (1-18:1, 2-18:1) => inositol phosphomannosylinositol phosphoceramide B (C26) + diglyceride (1-18:1, 2-18:1) in the cytoplasm. inositolphosphotransferase (PI (1-18:1, 2-18:1) MIPC-B (C26)), encoded by IPT1 [YDR072C].
- GDP-alpha-D-mannose + inositol-P-ceramide C (C24) => GDP + H+ + mannosylinositol phosphorylceramide C (C24) in the cytoplasm. MIPC synthase, encoded by (CSG2 [YBR036C] and CSH1 [YBR161W]) or (CSG2 [YBR036C] and SUR1 [YPL057C]). model.S(604,603) curated (PR #222)
- mannosylinositol phosphorylceramide C (C24) + 1-phosphatidyl-1D-myo-inositol (1-16:0, 2-16:1) => inositol phosphomannosylinositol phosphoceramide C (C24) + diglyceride (1-16:0, 2-16:1) in the cytoplasm. inositolphosphotransferase (PI (1-16:0, 2-16:1) MIPC-C (C24)), encoded by IPT1 [YDR072C].
- mannosylinositol phosphorylceramide C (C24) + 1-phosphatidyl-1D-myo-inositol (1-16:1, 2-16:1) => inositol phosphomannosylinositol phosphoceramide C (C24) + diglyceride (1-16:1, 2-16:1) in the cytoplasm. inositolphosphotransferase (PI (1-16:1, 2-16:1) MIPC-C (C24)), encoded by IPT1 [YDR072C].
- mannosylinositol phosphorylceramide C (C24) + 1-phosphatidyl-1D-myo-inositol (1-18:0, 2-16:1) => inositol phosphomannosylinositol phosphoceramide C (C24) + diglyceride (1-18:0, 2-16:1) in the cytoplasm. inositolphosphotransferase (PI (1-18:0, 2-16:1) MIPC-C (C24)), encoded by IPT1 [YDR072C].
- mannosylinositol phosphorylceramide C (C24) + 1-phosphatidyl-1D-myo-inositol (1-18:1, 2-16:1) => inositol phosphomannosylinositol phosphoceramide C (C24) + diglyceride (1-18:1, 2-16:1) in the cytoplasm. inositolphosphotransferase (PI (1-18:1, 2-16:1) MIPC-C (C24)), encoded by IPT1 [YDR072C].
- mannosylinositol phosphorylceramide C (C24) + 1-phosphatidyl-1D-myo-inositol (1-16:0, 2-18:1) => inositol phosphomannosylinositol phosphoceramide C (C24) + diglyceride (1-16:0, 2-18:1) in the cytoplasm. inositolphosphotransferase (PI (1-16:0, 2-18:1) MIPC-C (C24)), encoded by IPT1 [YDR072C].
- mannosylinositol phosphorylceramide C (C24) + 1-phosphatidyl-1D-myo-inositol (1-16:1, 2-18:1) => inositol phosphomannosylinositol phosphoceramide C (C24) + diglyceride (1-16:1, 2-18:1) in the cytoplasm. inositolphosphotransferase (PI (1-16:1, 2-18:1) MIPC-C (C24)), encoded by IPT1 [YDR072C].
- mannosylinositol phosphorylceramide C (C24) + 1-phosphatidyl-1D-myo-inositol (1-18:0, 2-18:1) => inositol phosphomannosylinositol phosphoceramide C (C24) + diglyceride (1-18:0, 2-18:1) in the cytoplasm. inositolphosphotransferase (PI (1-18:0, 2-18:1) MIPC-C (C24)), encoded by IPT1 [YDR072C].
- mannosylinositol phosphorylceramide C (C24) + 1-phosphatidyl-1D-myo-inositol (1-18:1, 2-18:1) => inositol phosphomannosylinositol phosphoceramide C (C24) + diglyceride (1-18:1, 2-18:1) in the cytoplasm. inositolphosphotransferase (PI (1-18:1, 2-18:1) MIPC-C (C24)), encoded by IPT1 [YDR072C].
- GDP-alpha-D-mannose + inositol-P-ceramide C (C26) => GDP + H+ + mannosylinositol phosphorylceramide C (C26) in the cytoplasm. MIPC synthase, encoded by (CSG2 [YBR036C] and CSH1 [YBR161W]) or (CSG2 [YBR036C] and SUR1 [YPL057C]). model.S(604,604) curated (PR #222)
- mannosylinositol phosphorylceramide C (C26) + 1-phosphatidyl-1D-myo-inositol (1-16:0, 2-16:1) => inositol phosphomannosylinositol phosphoceramide C (C26) + diglyceride (1-16:0, 2-16:1) in the cytoplasm. inositolphosphotransferase (PI (1-16:0, 2-16:1) MIPC-C (C26)), encoded by IPT1 [YDR072C].
- mannosylinositol phosphorylceramide C (C26) + 1-phosphatidyl-1D-myo-inositol (1-16:1, 2-16:1) => inositol phosphomannosylinositol phosphoceramide C (C26) + diglyceride (1-16:1, 2-16:1) in the cytoplasm. inositolphosphotransferase (PI (1-16:1, 2-16:1) MIPC-C (C26)), encoded by IPT1 [YDR072C].
- mannosylinositol phosphorylceramide C (C26) + 1-phosphatidyl-1D-myo-inositol (1-18:0, 2-16:1) => inositol phosphomannosylinositol phosphoceramide C (C26) + diglyceride (1-18:0, 2-16:1) in the cytoplasm. inositolphosphotransferase (PI (1-18:0, 2-16:1) MIPC-C (C26)), encoded by IPT1 [YDR072C].
- mannosylinositol phosphorylceramide C (C26) + 1-phosphatidyl-1D-myo-inositol (1-18:1, 2-16:1) => inositol phosphomannosylinositol phosphoceramide C (C26) + diglyceride (1-18:1, 2-16:1) in the cytoplasm. inositolphosphotransferase (PI (1-18:1, 2-16:1) MIPC-C (C26)), encoded by IPT1 [YDR072C].
- mannosylinositol phosphorylceramide C (C26) + 1-phosphatidyl-1D-myo-inositol (1-16:0, 2-18:1) => inositol phosphomannosylinositol phosphoceramide C (C26) + diglyceride (1-16:0, 2-18:1) in the cytoplasm. inositolphosphotransferase (PI (1-16:0, 2-18:1) MIPC-C (C26)), encoded by IPT1 [YDR072C].
- mannosylinositol phosphorylceramide C (C26) + 1-phosphatidyl-1D-myo-inositol (1-16:1, 2-18:1) => inositol phosphomannosylinositol phosphoceramide C (C26) + diglyceride (1-16:1, 2-18:1) in the cytoplasm. inositolphosphotransferase (PI (1-16:1, 2-18:1) MIPC-C (C26)), encoded by IPT1 [YDR072C].
- mannosylinositol phosphorylceramide C (C26) + 1-phosphatidyl-1D-myo-inositol (1-18:0, 2-18:1) => inositol phosphomannosylinositol phosphoceramide C (C26) + diglyceride (1-18:0, 2-18:1) in the cytoplasm. inositolphosphotransferase (PI (1-18:0, 2-18:1) MIPC-C (C26)), encoded by IPT1 [YDR072C].
- mannosylinositol phosphorylceramide C (C26) + 1-phosphatidyl-1D-myo-inositol (1-18:1, 2-18:1) => inositol phosphomannosylinositol phosphoceramide C (C26) + diglyceride (1-18:1, 2-18:1) in the cytoplasm. inositolphosphotransferase (PI (1-18:1, 2-18:1) MIPC-C (C26)), encoded by IPT1 [YDR072C].
- GDP-alpha-D-mannose + inositol-P-ceramide D (C24) => GDP + H+ + mannosylinositol phosphorylceramide D (C24) in the cytoplasm. MIPC synthase, encoded by (CSG2 [YBR036C] and CSH1 [YBR161W]) or (CSG2 [YBR036C] and SUR1 [YPL057C]). model.S(604,605) curated (PR #222)
- mannosylinositol phosphorylceramide D (C24) + 1-phosphatidyl-1D-myo-inositol (1-16:0, 2-16:1) => inositol phosphomannosylinositol phosphoceramide D (C24) + diglyceride (1-16:0, 2-16:1) in the cytoplasm. inositolphosphotransferase (PI (1-16:0, 2-16:1) MIPC-D (C24)), encoded by IPT1 [YDR072C].
- mannosylinositol phosphorylceramide D (C24) + 1-phosphatidyl-1D-myo-inositol (1-16:1, 2-16:1) => inositol phosphomannosylinositol phosphoceramide D (C24) + diglyceride (1-16:1, 2-16:1) in the cytoplasm. inositolphosphotransferase (PI (1-16:1, 2-16:1) MIPC-D (C24)), encoded by IPT1 [YDR072C].
- mannosylinositol phosphorylceramide D (C24) + 1-phosphatidyl-1D-myo-inositol (1-18:0, 2-16:1) => inositol phosphomannosylinositol phosphoceramide D (C24) + diglyceride (1-18:0, 2-16:1) in the cytoplasm. inositolphosphotransferase (PI (1-18:0, 2-16:1) MIPC-D (C24)), encoded by IPT1 [YDR072C].
- mannosylinositol phosphorylceramide D (C24) + 1-phosphatidyl-1D-myo-inositol (1-18:1, 2-16:1) => inositol phosphomannosylinositol phosphoceramide D (C24) + diglyceride (1-18:1, 2-16:1) in the cytoplasm. inositolphosphotransferase (PI (1-18:1, 2-16:1) MIPC-D (C24)), encoded by IPT1 [YDR072C].
- mannosylinositol phosphorylceramide D (C24) + 1-phosphatidyl-1D-myo-inositol (1-16:0, 2-18:1) => inositol phosphomannosylinositol phosphoceramide D (C24) + diglyceride (1-16:0, 2-18:1) in the cytoplasm. inositolphosphotransferase (PI (1-16:0, 2-18:1) MIPC-D (C24)), encoded by IPT1 [YDR072C].
- mannosylinositol phosphorylceramide D (C24) + 1-phosphatidyl-1D-myo-inositol (1-16:1, 2-18:1) => inositol phosphomannosylinositol phosphoceramide D (C24) + diglyceride (1-16:1, 2-18:1) in the cytoplasm. inositolphosphotransferase (PI (1-16:1, 2-18:1) MIPC-D (C24)), encoded by IPT1 [YDR072C].
- mannosylinositol phosphorylceramide D (C24) + 1-phosphatidyl-1D-myo-inositol (1-18:0, 2-18:1) => inositol phosphomannosylinositol phosphoceramide D (C24) + diglyceride (1-18:0, 2-18:1) in the cytoplasm. inositolphosphotransferase (PI (1-18:0, 2-18:1) MIPC-D (C24)), encoded by IPT1 [YDR072C].
- mannosylinositol phosphorylceramide D (C24) + 1-phosphatidyl-1D-myo-inositol (1-18:1, 2-18:1) => inositol phosphomannosylinositol phosphoceramide D (C24) + diglyceride (1-18:1, 2-18:1) in the cytoplasm. inositolphosphotransferase (PI (1-18:1, 2-18:1) MIPC-D (C24)), encoded by IPT1 [YDR072C].
- GDP-alpha-D-mannose + inositol-P-ceramide D (C26) => GDP + H+ + mannosylinositol phosphorylceramide D (C26) in the cytoplasm. MIPC synthase, encoded by (CSG2 [YBR036C] and CSH1 [YBR161W]) or (CSG2 [YBR036C] and SUR1 [YPL057C]). model.S(604,606) curated (PR #222)
- mannosylinositol phosphorylceramide D (C26) + 1-phosphatidyl-1D-myo-inositol (1-16:0, 2-16:1) => inositol phosphomannosylinositol phosphoceramide D (C26) + diglyceride (1-16:0, 2-16:1) in the cytoplasm. inositolphosphotransferase (PI (1-16:0, 2-16:1) MIPC-D (C26)), encoded by IPT1 [YDR072C].
- mannosylinositol phosphorylceramide D (C26) + 1-phosphatidyl-1D-myo-inositol (1-16:1, 2-16:1) => inositol phosphomannosylinositol phosphoceramide D (C26) + diglyceride (1-16:1, 2-16:1) in the cytoplasm. inositolphosphotransferase (PI (1-16:1, 2-16:1) MIPC-D (C26)), encoded by IPT1 [YDR072C].
- mannosylinositol phosphorylceramide D (C26) + 1-phosphatidyl-1D-myo-inositol (1-18:0, 2-16:1) => inositol phosphomannosylinositol phosphoceramide D (C26) + diglyceride (1-18:0, 2-16:1) in the cytoplasm. inositolphosphotransferase (PI (1-18:0, 2-16:1) MIPC-D (C26)), encoded by IPT1 [YDR072C].
- mannosylinositol phosphorylceramide D (C26) + 1-phosphatidyl-1D-myo-inositol (1-18:1, 2-16:1) => inositol phosphomannosylinositol phosphoceramide D (C26) + diglyceride (1-18:1, 2-16:1) in the cytoplasm. inositolphosphotransferase (PI (1-18:1, 2-16:1) MIPC-D (C26)), encoded by IPT1 [YDR072C].
- mannosylinositol phosphorylceramide D (C26) + 1-phosphatidyl-1D-myo-inositol (1-16:0, 2-18:1) => inositol phosphomannosylinositol phosphoceramide D (C26) + diglyceride (1-16:0, 2-18:1) in the cytoplasm. inositolphosphotransferase (PI (1-16:0, 2-18:1) MIPC-D (C26)), encoded by IPT1 [YDR072C].
- mannosylinositol phosphorylceramide D (C26) + 1-phosphatidyl-1D-myo-inositol (1-16:1, 2-18:1) => inositol phosphomannosylinositol phosphoceramide D (C26) + diglyceride (1-16:1, 2-18:1) in the cytoplasm. inositolphosphotransferase (PI (1-16:1, 2-18:1) MIPC-D (C26)), encoded by IPT1 [YDR072C].
- mannosylinositol phosphorylceramide D (C26) + 1-phosphatidyl-1D-myo-inositol (1-18:0, 2-18:1) => inositol phosphomannosylinositol phosphoceramide D (C26) + diglyceride (1-18:0, 2-18:1) in the cytoplasm. inositolphosphotransferase (PI (1-18:0, 2-18:1) MIPC-D (C26)), encoded by IPT1 [YDR072C].
- mannosylinositol phosphorylceramide D (C26) + 1-phosphatidyl-1D-myo-inositol (1-18:1, 2-18:1) => inositol phosphomannosylinositol phosphoceramide D (C26) + diglyceride (1-18:1, 2-18:1) in the cytoplasm. inositolphosphotransferase (PI (1-18:1, 2-18:1) MIPC-D (C26)), encoded by IPT1 [YDR072C].
- ceramide-1 (C24) + 1-phosphatidyl-1D-myo-inositol (1-18:1, 2-18:1) => inositol-P-ceramide A (C24) + diglyceride (1-18:1, 2-18:1) in the cytoplasm. IPC synthase (PI (1-18:1, 2-18:1) ceramide-1 (C24)), encoded by KEI1 [YDR367W] and AUR1 [YKL004W].
- GDP-alpha-D-mannose + inositol-P-ceramide A (C24) => GDP + H+ + mannosylinositol phosphorylceramide A (C24) in the cytoplasm. MIPC synthase, encoded by (CSG2 [YBR036C] and CSH1 [YBR161W]) or (CSG2 [YBR036C] and SUR1 [YPL057C]). model.S(604,597) curated (PR #222)
- mannosylinositol phosphorylceramide A (C24) + 1-phosphatidyl-1D-myo-inositol (1-16:0, 2-16:1) => inositol phosphomannosylinositol phosphoceramide A (C24) + diglyceride (1-16:0, 2-16:1) in the cytoplasm. inositolphosphotransferase (PI (1-16:0, 2-16:1) MIPC-A (C24)), encoded by IPT1 [YDR072C].
- mannosylinositol phosphorylceramide A (C24) + 1-phosphatidyl-1D-myo-inositol (1-16:1, 2-16:1) => inositol phosphomannosylinositol phosphoceramide A (C24) + diglyceride (1-16:1, 2-16:1) in the cytoplasm. inositolphosphotransferase (PI (1-16:1, 2-16:1) MIPC-A (C24)), encoded by IPT1 [YDR072C].
- mannosylinositol phosphorylceramide A (C24) + 1-phosphatidyl-1D-myo-inositol (1-18:0, 2-16:1) => inositol phosphomannosylinositol phosphoceramide A (C24) + diglyceride (1-18:0, 2-16:1) in the cytoplasm. inositolphosphotransferase (PI (1-18:0, 2-16:1) MIPC-A (C24)), encoded by IPT1 [YDR072C].
- mannosylinositol phosphorylceramide A (C24) + 1-phosphatidyl-1D-myo-inositol (1-18:1, 2-16:1) => inositol phosphomannosylinositol phosphoceramide A (C24) + diglyceride (1-18:1, 2-16:1) in the cytoplasm. inositolphosphotransferase (PI (1-18:1, 2-16:1) MIPC-A (C24)), encoded by IPT1 [YDR072C].
- mannosylinositol phosphorylceramide A (C24) + 1-phosphatidyl-1D-myo-inositol (1-16:0, 2-18:1) => inositol phosphomannosylinositol phosphoceramide A (C24) + diglyceride (1-16:0, 2-18:1) in the cytoplasm. inositolphosphotransferase (PI (1-16:0, 2-18:1) MIPC-A (C24)), encoded by IPT1 [YDR072C].
- mannosylinositol phosphorylceramide A (C24) + 1-phosphatidyl-1D-myo-inositol (1-16:1, 2-18:1) => inositol phosphomannosylinositol phosphoceramide A (C24) + diglyceride (1-16:1, 2-18:1) in the cytoplasm. inositolphosphotransferase (PI (1-16:1, 2-18:1) MIPC-A (C24)), encoded by IPT1 [YDR072C].
- mannosylinositol phosphorylceramide A (C24) + 1-phosphatidyl-1D-myo-inositol (1-18:0, 2-18:1) => inositol phosphomannosylinositol phosphoceramide A (C24) + diglyceride (1-18:0, 2-18:1) in the cytoplasm. inositolphosphotransferase (PI (1-18:0, 2-18:1) MIPC-A (C24)), encoded by IPT1 [YDR072C].
- mannosylinositol phosphorylceramide A (C24) + 1-phosphatidyl-1D-myo-inositol (1-18:1, 2-18:1) => inositol phosphomannosylinositol phosphoceramide A (C24) + diglyceride (1-18:1, 2-18:1) in the cytoplasm. inositolphosphotransferase (PI (1-18:1, 2-18:1) MIPC-A (C24)), encoded by IPT1 [YDR072C].
- ceramide-1 (C26) + 1-phosphatidyl-1D-myo-inositol (1-18:1, 2-18:1) => inositol-P-ceramide A (C26) + diglyceride (1-18:1, 2-18:1) in the cytoplasm. IPC synthase (PI (1-18:1, 2-18:1) ceramide-1 (C26)), encoded by KEI1 [YDR367W] and AUR1 [YKL004W].
- GDP-alpha-D-mannose + inositol-P-ceramide A (C26) => GDP + H+ + mannosylinositol phosphorylceramide A (C26) in the cytoplasm. MIPC synthase, encoded by (CSG2 [YBR036C] and CSH1 [YBR161W]) or (CSG2 [YBR036C] and SUR1 [YPL057C]). model.S(604,598) curated (PR #222)
- mannosylinositol phosphorylceramide A (C26) + 1-phosphatidyl-1D-myo-inositol (1-16:0, 2-16:1) => inositol phosphomannosylinositol phosphoceramide A (C26) + diglyceride (1-16:0, 2-16:1) in the cytoplasm. inositolphosphotransferase (PI (1-16:0, 2-16:1) MIPC-A (C26)), encoded by IPT1 [YDR072C].
- mannosylinositol phosphorylceramide A (C26) + 1-phosphatidyl-1D-myo-inositol (1-16:1, 2-16:1) => inositol phosphomannosylinositol phosphoceramide A (C26) + diglyceride (1-16:1, 2-16:1) in the cytoplasm. inositolphosphotransferase (PI (1-16:1, 2-16:1) MIPC-A (C26)), encoded by IPT1 [YDR072C].
- mannosylinositol phosphorylceramide A (C26) + 1-phosphatidyl-1D-myo-inositol (1-18:0, 2-16:1) => inositol phosphomannosylinositol phosphoceramide A (C26) + diglyceride (1-18:0, 2-16:1) in the cytoplasm. inositolphosphotransferase (PI (1-18:0, 2-16:1) MIPC-A (C26)), encoded by IPT1 [YDR072C].
- mannosylinositol phosphorylceramide A (C26) + 1-phosphatidyl-1D-myo-inositol (1-18:1, 2-16:1) => inositol phosphomannosylinositol phosphoceramide A (C26) + diglyceride (1-18:1, 2-16:1) in the cytoplasm. inositolphosphotransferase (PI (1-18:1, 2-16:1) MIPC-A (C26)), encoded by IPT1 [YDR072C].
- mannosylinositol phosphorylceramide A (C26) + 1-phosphatidyl-1D-myo-inositol (1-16:0, 2-18:1) => inositol phosphomannosylinositol phosphoceramide A (C26) + diglyceride (1-16:0, 2-18:1) in the cytoplasm. inositolphosphotransferase (PI (1-16:0, 2-18:1) MIPC-A (C26)), encoded by IPT1 [YDR072C].
- mannosylinositol phosphorylceramide A (C26) + 1-phosphatidyl-1D-myo-inositol (1-16:1, 2-18:1) => inositol phosphomannosylinositol phosphoceramide A (C26) + diglyceride (1-16:1, 2-18:1) in the cytoplasm. inositolphosphotransferase (PI (1-16:1, 2-18:1) MIPC-A (C26)), encoded by IPT1 [YDR072C].
- mannosylinositol phosphorylceramide A (C26) + 1-phosphatidyl-1D-myo-inositol (1-18:0, 2-18:1) => inositol phosphomannosylinositol phosphoceramide A (C26) + diglyceride (1-18:0, 2-18:1) in the cytoplasm. inositolphosphotransferase (PI (1-18:0, 2-18:1) MIPC-A (C26)), encoded by IPT1 [YDR072C].
- mannosylinositol phosphorylceramide A (C26) + 1-phosphatidyl-1D-myo-inositol (1-18:1, 2-18:1) => inositol phosphomannosylinositol phosphoceramide A (C26) + diglyceride (1-18:1, 2-18:1) in the cytoplasm. inositolphosphotransferase (PI (1-18:1, 2-18:1) MIPC-A (C26)), encoded by IPT1 [YDR072C].
- ceramide-2 (C24) + 1-phosphatidyl-1D-myo-inositol (1-18:1, 2-18:1) => inositol-P-ceramide B (C24) + diglyceride (1-18:1, 2-18:1) in the cytoplasm. IPC synthase (PI (1-18:1, 2-18:1) ceramide-2 (C24)), encoded by KEI1 [YDR367W] and AUR1 [YKL004W].
- GDP-alpha-D-mannose + inositol-P-ceramide B (C24) => GDP + H+ + mannosylinositol phosphorylceramide B (C24) in the cytoplasm. MIPC synthase, encoded by (CSG2 [YBR036C] and CSH1 [YBR161W]) or (CSG2 [YBR036C] and SUR1 [YPL057C]). model.S(604,601) curated (PR #222)
- mannosylinositol phosphorylceramide B (C24) + 1-phosphatidyl-1D-myo-inositol (1-16:0, 2-16:1) => inositol phosphomannosylinositol phosphoceramide B (C24) + diglyceride (1-16:0, 2-16:1) in the cytoplasm. inositolphosphotransferase (PI (1-16:0, 2-16:1) MIPC-B (C24)), encoded by IPT1 [YDR072C].
- mannosylinositol phosphorylceramide B (C24) + 1-phosphatidyl-1D-myo-inositol (1-16:1, 2-16:1) => inositol phosphomannosylinositol phosphoceramide B (C24) + diglyceride (1-16:1, 2-16:1) in the cytoplasm. inositolphosphotransferase (PI (1-16:1, 2-16:1) MIPC-B (C24)), encoded by IPT1 [YDR072C].
- mannosylinositol phosphorylceramide B (C24) + 1-phosphatidyl-1D-myo-inositol (1-18:0, 2-16:1) => inositol phosphomannosylinositol phosphoceramide B (C24) + diglyceride (1-18:0, 2-16:1) in the cytoplasm. inositolphosphotransferase (PI (1-18:0, 2-16:1) MIPC-B (C24)), encoded by IPT1 [YDR072C].
- mannosylinositol phosphorylceramide B (C24) + 1-phosphatidyl-1D-myo-inositol (1-18:1, 2-16:1) => inositol phosphomannosylinositol phosphoceramide B (C24) + diglyceride (1-18:1, 2-16:1) in the cytoplasm. inositolphosphotransferase (PI (1-18:1, 2-16:1) MIPC-B (C24)), encoded by IPT1 [YDR072C].
- mannosylinositol phosphorylceramide B (C24) + 1-phosphatidyl-1D-myo-inositol (1-16:0, 2-18:1) => inositol phosphomannosylinositol phosphoceramide B (C24) + diglyceride (1-16:0, 2-18:1) in the cytoplasm. inositolphosphotransferase (PI (1-16:0, 2-18:1) MIPC-B (C24)), encoded by IPT1 [YDR072C].
- mannosylinositol phosphorylceramide B (C24) + 1-phosphatidyl-1D-myo-inositol (1-16:1, 2-18:1) => inositol phosphomannosylinositol phosphoceramide B (C24) + diglyceride (1-16:1, 2-18:1) in the cytoplasm. inositolphosphotransferase (PI (1-16:1, 2-18:1) MIPC-B (C24)), encoded by IPT1 [YDR072C].
- mannosylinositol phosphorylceramide B (C24) + 1-phosphatidyl-1D-myo-inositol (1-18:0, 2-18:1) => inositol phosphomannosylinositol phosphoceramide B (C24) + diglyceride (1-18:0, 2-18:1) in the cytoplasm. inositolphosphotransferase (PI (1-18:0, 2-18:1) MIPC-B (C24)), encoded by IPT1 [YDR072C].
- mannosylinositol phosphorylceramide B (C24) + 1-phosphatidyl-1D-myo-inositol (1-18:1, 2-18:1) => inositol phosphomannosylinositol phosphoceramide B (C24) + diglyceride (1-18:1, 2-18:1) in the cytoplasm. inositolphosphotransferase (PI (1-18:1, 2-18:1) MIPC-B (C24)), encoded by IPT1 [YDR072C].